One subsystem of Pseudomonas aeruginosa PAO1 SEED model (ModelSEED/ProjectNotebooks), a genome-scale metabolic model of Pseudomonas aeruginosa PAO1: 9 reactions and 11 genes.

1. N2-Acetyl-L-ornithine:2-oxoglutarate aminotransferase, EC 2.6.1.11
   2-Oxoglutarate + N-Acetylornithine <-> L-Glutamate + 2-Acetamido-5-oxopentanoate  (cytosol)
   Genes: peg.531

2. Acetyl-CoA:L-glutamate N-acetyltransferase, EC 2.3.1.1
   Acetyl-CoA + L-Glutamate -> CoA + H+ + N-Acetyl-L-glutamate  (cytosol)
   Genes: peg.4402 or peg.5201

3. N2-Acetyl-L-ornithine:L-glutamate N-acetyltransferase, EC 2.3.1.35
   L-Glutamate + N-Acetylornithine <-> Ornithine + N-Acetyl-L-glutamate  (cytosol)
   Genes: peg.4402

4. Carbamoyl-phosphate:L-ornithine carbamoyltransferase, EC 2.1.3.3
   Ornithine + Carbamoylphosphate -> Phosphate + 2 H+ + Citrulline  (cytosol)
   Genes: peg.3537 or peg.5169

5. L-Citrulline:L-aspartate ligase (AMP-forming), EC 6.3.4.5
   ATP + L-Aspartate + Citrulline <-> PPi + AMP + L-Argininosuccinate  (cytosol)
   Genes: peg.3525

6. N-(L-Argininosuccinate) arginie-lyase, EC 4.3.2.1
   L-Argininosuccinate <-> L-Arginine + Fumarate  (cytosol)
   Genes: peg.5260

7. N2-Acetyl-L-ornithine amidohydrolase, EC 3.5.1.14
   H2O + N-Acetylornithine <-> Acetate + Ornithine  (cytosol)
   Genes: peg.5203 or peg.5387

8. ATP:N-acetyl-L-glutamate 5-phosphotransferase, EC 2.7.2.8
   ATP + H+ + N-Acetyl-L-glutamate <-> ADP + n-acetylglutamyl-phosphate  (cytosol)
   Genes: peg.5320

9. N-Acetyl-L-glutamate-5-semialdehyde:NADP+ 5-oxidoreductase, EC 1.2.1.38
   NADPH + n-acetylglutamyl-phosphate -> NADP + Phosphate + 2-Acetamido-5-oxopentanoate  (cytosol)
   Genes: peg.663

Genes: peg.5260, peg.531, peg.4402, peg.5201, peg.663, peg.3525, peg.3537, peg.5169, peg.5203, peg.5387, peg.5320

Subsystem: Arginine Biosynthesis